AGORA2 Campylobacter coli 2680: Fatty acid synthesis
Organism: Campylobacter coli 2680
120 reactions and 11 genes.

- 10-methyl-trans-undec-2-enoyl-ACP + H+ + NADH => 10-methyl-undecanoyl-ACP + NAD+ in the cytosol. 10-methyl-trans-undec-2-enoyl-ACPNAD+ oxidoreductase (A-specific) (EC 1.3.1.9), encoded by CCO111_RS02970.
- 10-methyl-undecanoyl-ACP + H+ + Malonyl-[acyl-carrier protein] => 12-methyl-3-oxo-tridecanoyl-ACP + acyl carrier protein + CO2 in the cytosol. 10-methyl-undecanoyl-ACPmalonyl-[acyl-carrier-protein] C-acyltransferase (decarboxylating) (EC 2.3.1.41), encoded by CCO111_RS04610 and (CCO111_RS08100 or CCO111_RS06365).
- 12-methyl-3-oxo-tridecanoyl-ACP + H+ + NADPH <=> 12-methyl-3-hydroxy-tridecanoyl-ACP + NADP+ in the cytosol. 12-methyl-3-oxo-tridecanoyl-ACPNADP+ oxidoreductase (EC 1.1.1.100), encoded by CCO111_RS05980 or CCO111_RS01855 or CCO111_RS04590 or CCO111_RS02830.
- acyl carrier protein + CO2 + H2O + Myristoyl-ACP (n-C14:0ACP) + 2 NADP+ => Dodecanoyl-ACP (n-C12:0ACP) + 3 H+ + Malonyl-[acyl-carrier protein] + 2 NADPH in the cytosol. Fatty-acyl-ACP synthase (n-C14:0ACP), reversed, no gene assigned.
- Dodecanoyl-ACP (n-C12:0ACP) + H+ + Malonyl-[acyl-carrier protein] => 3-Oxotetradecanoyl-[acyl-carrier protein] + acyl carrier protein + CO2 in the cytosol. 3-oxoacyl-[acyl-carrier-protein] synthase (n-C14:0) (EC 2.3.1.41), encoded by (CCO111_RS08100 or CCO111_RS06365) and CCO111_RS04610.
- 3-Oxotetradecanoyl-[acyl-carrier protein] + H+ + NADPH <=> (R)-3-Hydroxytetradecanoyl-[acyl-carrier protein] + NADP+ in the cytosol. 3-oxoacyl-[acyl-carrier-protein] reductase (n-C14:0) (EC 1.1.1.100), encoded by (CCO111_RS05980 or CCO111_RS01855 or CCO111_RS04590 or CCO111_RS02830) or WP_002782188.1.
- (R)-3-Hydroxytetradecanoyl-[acyl-carrier protein] => H2O + trans-Tetradec-2-enoyl-[acyl-carrier protein] in the cytosol. 3-hydroxyacyl-[acyl-carrier-protein] dehydratase (n-C14:0) (EC 4.2.1.59), no gene assigned.
- H+ + NADH + trans-Tetradec-2-enoyl-[acyl-carrier protein] => Myristoyl-ACP (n-C14:0ACP) + NAD+ in the cytosol. enoyl-[acyl-carrier-protein] reductase (NADH) (n-C14:0) (EC 1.3.1.9), encoded by CCO111_RS02970.
- H+ + Malonyl-[acyl-carrier protein] + Myristoyl-ACP (n-C14:0ACP) => 3-Oxohexadecanoyl-[acyl-carrier protein] + acyl carrier protein + CO2 in the cytosol. 3-oxoacyl-[acyl-carrier-protein] synthase (n-C16:0) (EC 2.3.1.41), encoded by (CCO111_RS06365 or CCO111_RS08100) and CCO111_RS04610.
- 3-Oxohexadecanoyl-[acyl-carrier protein] + H+ + NADPH <=> R-3-hydroxypalmitoyl-[acyl-carrier protein] + NADP+ in the cytosol. 3-oxoacyl-[acyl-carrier-protein] reductase (n-C16:0) (EC 1.1.1.100), encoded by (CCO111_RS04590 or CCO111_RS02830 or CCO111_RS05980 or CCO111_RS01855) or WP_002782188.1.
- R-3-hydroxypalmitoyl-[acyl-carrier protein] => H2O + trans-Hexadec-2-enoyl-[acyl-carrier protein] in the cytosol. 3-hydroxyacyl-[acyl-carrier-protein] dehydratase (n-C16:0) (EC 4.2.1.59), no gene assigned.
- H+ + NADH + trans-Hexadec-2-enoyl-[acyl-carrier protein] => NAD+ + Palmitoyl-ACP (n-C16:0ACP) in the cytosol. enoyl-[acyl-carrier-protein] reductase (NADH) (n-C16:0) (EC 1.3.1.9), encoded by CCO111_RS02970.
- H+ + Malonyl-[acyl-carrier protein] + Palmitoyl-ACP (n-C16:0ACP) => 3-Oxooctadecanoyl-[acyl-carrier protein] + acyl carrier protein + CO2 in the cytosol. 3-oxoacyl-[acyl-carrier-protein] synthase (n-C18:0) (EC 2.3.1.41), encoded by (CCO111_RS06365 or CCO111_RS08100) and CCO111_RS04610.
- 3-Oxooctadecanoyl-[acyl-carrier protein] + H+ + NADPH <=> (R)-3-Hydroxyoctadecanoyl-[acyl-carrier protein] + NADP+ in the cytosol. 3-oxoacyl-[acyl-carrier-protein] reductase (n-C18:0) (EC 1.1.1.100), encoded by CCO111_RS01855 or CCO111_RS05980 or CCO111_RS02830 or CCO111_RS04590.
- (R)-3-Hydroxyoctadecanoyl-[acyl-carrier protein] => H2O + trans-octadec-2-enoyl-[acyl-carrier protein] in the cytosol. 3-hydroxyacyl-[acyl-carrier-protein] dehydratase (n-C18:0) (EC 4.2.1.59), no gene assigned.
- H+ + NADH + trans-octadec-2-enoyl-[acyl-carrier protein] => NAD+ + Octadecanoyl-ACP (n-C18:0ACP) in the cytosol. enoyl-[acyl-carrier-protein] reductase (NADH) (n-C18:0) (EC 1.3.1.9), encoded by CCO111_RS02970.
- H+ + Malonyl-[acyl-carrier protein] + Octanoyl-ACP (n-C8:0ACP) => 3-Oxodecanoyl-[acyl-carrier protein] + acyl carrier protein + CO2 in the cytosol. 3-oxoacyl-[acyl-carrier-protein] synthase (n-C10:0) (EC 2.3.1.41), encoded by (CCO111_RS08100 or CCO111_RS06365) and CCO111_RS04610.
- 3-Oxodecanoyl-[acyl-carrier protein] + H+ + NADPH <=> (R)-3-Hydroxydecanoyl-[acyl-carrier protein] + NADP+ in the cytosol. 3-oxoacyl-[acyl-carrier-protein] reductase (n-C10:0) (EC 1.1.1.100), encoded by (CCO111_RS01855 or CCO111_RS05980 or CCO111_RS02830 or CCO111_RS04590) or WP_002782188.1.
- (R)-3-Hydroxydecanoyl-[acyl-carrier protein] => H2O + trans-Dec-2-enoyl-[acyl-carrier protein] in the cytosol. 3-hydroxyacyl-[acyl-carrier-protein] dehydratase (n-C10:0) (EC 4.2.1.59), no gene assigned.
- H+ + NADH + trans-Dec-2-enoyl-[acyl-carrier protein] => Decanoyl-ACP (n-C10:0ACP) + NAD+ in the cytosol. enoyl-[acyl-carrier-protein] reductase (NADH) (n-C10:0) (EC 1.3.1.9), encoded by CCO111_RS02970.
- Decanoyl-ACP (n-C10:0ACP) + H+ + Malonyl-[acyl-carrier protein] => 3-Oxododecanoyl-[acyl-carrier protein] + acyl carrier protein + CO2 in the cytosol. 3-oxoacyl-[acyl-carrier-protein] synthase (n-C12:0) (EC 2.3.1.41), encoded by (CCO111_RS06365 or CCO111_RS08100) and CCO111_RS04610.
- 3-Oxododecanoyl-[acyl-carrier protein] + H+ + NADPH <=> (R)-3-Hydroxydodecanoyl-[acyl-carrier protein] + NADP+ in the cytosol. 3-oxoacyl-[acyl-carrier-protein] reductase (n-C12:0) (EC 1.1.1.100), encoded by (CCO111_RS02830 or CCO111_RS04590 or CCO111_RS01855 or CCO111_RS05980) or WP_002782188.1.
- (R)-3-Hydroxydodecanoyl-[acyl-carrier protein] => H2O + trans-Dodec-2-enoyl-[acyl-carrier protein] in the cytosol. 3-hydroxyacyl-[acyl-carrier-protein] dehydratase (n-C12:0) (EC 4.2.1.59), no gene assigned.
- H+ + NADH + trans-Dodec-2-enoyl-[acyl-carrier protein] => Dodecanoyl-ACP (n-C12:0ACP) + NAD+ in the cytosol. enoyl-[acyl-carrier-protein] reductase (NADH) (n-C12:0) (EC 1.3.1.9), encoded by CCO111_RS02970.
- 10-methyl-dodecanoyl-ACP + H+ + Malonyl-[acyl-carrier protein] => 12-methyl-3-oxo-tetra-decanoyl-ACP + acyl carrier protein + CO2 in the cytosol. 10-methyl-dodecanoyl-ACPmalonyl-[acyl-carrier-protein] C-acyltransferase (decarboxylating) (EC 2.3.1.41), encoded by (CCO111_RS08100 or CCO111_RS06365) and CCO111_RS04610.
- 12-methyl-3-oxo-tetra-decanoyl-ACP + H+ + NADPH <=> 12-methyl-3-hydroxy-tetra-decanoyl-ACP + NADP+ in the cytosol. 12-methyl-3-oxo-tetra-decanoyl-ACPNADP+ oxidoreductase (EC 1.1.1.100), encoded by CCO111_RS05980 or CCO111_RS01855 or CCO111_RS04590 or CCO111_RS02830.
- 12-methyl-3-hydroxy-tetra-decanoyl-ACP => 12-methyl-trans-tetra-dec-2-enoyl-ACP + H2O in the cytosol. 12-methyl-3-hydroxy-tetra-decanoyl-ACP hydro-lyase (EC 4.2.1.59), no gene assigned.
- 12-methyl-trans-tetra-dec-2-enoyl-ACP + H+ + NADH => 12-methyl-tetra-decanoyl-ACP + NAD+ in the cytosol. 12-methyl-trans-tetra-dec-2-enoyl-ACPNAD+ oxidoreductase (A-specific) (EC 1.3.1.9), encoded by CCO111_RS02970.
- 12-methyl-tetra-decanoyl-ACP + H+ + Malonyl-[acyl-carrier protein] => 14-methyl-3-oxo-hexa-decanoyl-ACP + acyl carrier protein + CO2 in the cytosol. 12-methyl-tetra-decanoyl-ACPmalonyl-[acyl-carrier-protein] C-acyltransferase (decarboxylating) (EC 2.3.1.41), encoded by CCO111_RS04610 and (CCO111_RS08100 or CCO111_RS06365).
- 14-methyl-3-oxo-hexa-decanoyl-ACP + H+ + NADPH <=> 14-methyl-3-hydroxy-hexa-decanoyl-ACP + NADP+ in the cytosol. 14-methyl-3-oxo-hexa-decanoyl-ACPNADP+ oxidoreductase (EC 1.1.1.100), encoded by CCO111_RS02830 or CCO111_RS04590 or CCO111_RS01855 or CCO111_RS05980.
- 14-methyl-3-hydroxy-hexa-decanoyl-ACP => 14-methyl-trans-hexa-dec-2-enoyl-ACP + H2O in the cytosol. 14-methyl-3-hydroxy-hexa-decanoyl-ACP hydro-lyase (EC 4.2.1.59), no gene assigned.
- 14-methyl-trans-hexa-dec-2-enoyl-ACP + H+ + NADH => 14-methyl-hexa-decanoyl-ACP + NAD+ in the cytosol. 14-methyl-trans-hexa-dec-2-enoyl-ACPNAD+ oxidoreductase (A-specific) (EC 1.3.1.9), encoded by CCO111_RS02970.
- 11-methyl-dodecanoyl-ACP + H+ + Malonyl-[acyl-carrier protein] => 13-methyl-3-oxo-tetra-decanoyl-ACP + acyl carrier protein + CO2 in the cytosol. 11-methyl-dodecanoyl-ACPmalonyl-[acyl-carrier-protein] C-acyltransferase (decarboxylating) (EC 2.3.1.41), encoded by (CCO111_RS08100 or CCO111_RS06365) and CCO111_RS04610.
- 13-methyl-3-oxo-tetra-decanoyl-ACP + H+ + NADPH <=> 13-methyl-3-hydroxy-tetra-decanoyl-ACP + NADP+ in the cytosol. 13-methyl-3-oxo-tetra-decanoyl-ACPNADP+ oxidoreductase (EC 1.1.1.100), encoded by CCO111_RS02830 or CCO111_RS04590 or CCO111_RS01855 or CCO111_RS05980.
- 13-methyl-3-hydroxy-tetra-decanoyl-ACP => 13-methyl-trans-tetra-dec-2-enoyl-ACP + H2O in the cytosol. 13-methyl-3-hydroxy-tetra-decanoyl-ACP hydro-lyase (EC 4.2.1.59), no gene assigned.
- 13-methyl-trans-tetra-dec-2-enoyl-ACP + H+ + NADH => 13-methyl-tetra-decanoyl-ACP + NAD+ in the cytosol. 13-methyl-trans-tetra-dec-2-enoyl-ACPNAD+ oxidoreductase (A-specific) (EC 1.3.1.9), encoded by CCO111_RS02970.
- 13-methyl-tetra-decanoyl-ACP + H+ + Malonyl-[acyl-carrier protein] => 15-methyl-3-oxo-hexa-decanoyl-ACP + acyl carrier protein + CO2 in the cytosol. 13-methyl-tetra-decanoyl-ACPmalonyl-[acyl-carrier-protein] C-acyltransferase (decarboxylating) (EC 2.3.1.41), encoded by (CCO111_RS08100 or CCO111_RS06365) and CCO111_RS04610.
- 15-methyl-3-oxo-hexa-decanoyl-ACP + H+ + NADPH <=> 15-methyl-3-hydroxy-hexa-decanoyl-ACP + NADP+ in the cytosol. 15-methyl-3-oxo-hexa-decanoyl-ACPNADP+ oxidoreductase (EC 1.1.1.100), encoded by CCO111_RS01855 or CCO111_RS05980 or CCO111_RS02830 or CCO111_RS04590.
- 15-methyl-3-hydroxy-hexa-decanoyl-ACP => 15-methyl-trans-hexa-dec-2-enoyl-ACP + H2O in the cytosol. 15-methyl-3-hydroxy-hexa-decanoyl-ACP hydro-lyase (EC 4.2.1.59), no gene assigned.
- 15-methyl-trans-hexa-dec-2-enoyl-ACP + H+ + NADH => 15-methyl-hexa-decanoyl-ACP + NAD+ in the cytosol. 15-methyl-trans-hexa-dec-2-enoyl-ACPNAD+ oxidoreductase (A-specific) (EC 1.3.1.9), encoded by CCO111_RS02970.
- 12-methyl-tridecanoyl-ACP + H+ + Malonyl-[acyl-carrier protein] => 14-methyl-3-oxo-pentadecanoyl-ACP + acyl carrier protein + CO2 in the cytosol. 12-methyl-tridecanoyl-ACPmalonyl-[acyl-carrier-protein] C-acyltransferase (decarboxylating) (EC 2.3.1.41), encoded by CCO111_RS04610 and (CCO111_RS08100 or CCO111_RS06365).
- 14-methyl-3-oxo-pentadecanoyl-ACP + H+ + NADPH <=> 14-methyl-3-hydroxy-pentadecanoyl-ACP + NADP+ in the cytosol. 14-methyl-3-oxo-pentadecanoyl-ACPNADP+ oxidoreductase (EC 1.1.1.100), encoded by CCO111_RS01855 or CCO111_RS05980 or CCO111_RS02830 or CCO111_RS04590.
- 2-methylpropionyl-ACP,isobutyryl-ACP + H+ + Malonyl-[acyl-carrier protein] => 4-methyl-3-oxo-pentanoyl-ACP + acyl carrier protein + CO2 in the cytosol. 2-methylpropionyl-ACPmalonyl-[acyl-carrier-protein] C-acyltransferase (decarboxylating) (EC 2.3.1.41), encoded by CCO111_RS04610 and (CCO111_RS08100 or CCO111_RS06365).
- 4-methyl-3-oxo-pentanoyl-ACP + H+ + NADPH <=> 4-methyl-3-hydroxy-pentanoyl-ACP + NADP+ in the cytosol. 4-methyl-3-oxo-pentanoyl-ACPNADP+ oxidoreductase (EC 1.1.1.100), encoded by CCO111_RS04590 or CCO111_RS02830 or CCO111_RS05980 or CCO111_RS01855.
- 3-methylbutanoyl-ACP,isovaleryl-ACP + H+ + Malonyl-[acyl-carrier protein] => 5-methyl-3-oxo-hexanoyl-ACP + acyl carrier protein + CO2 in the cytosol. 3-methylbutanoyl-ACPmalonyl-[acyl-carrier-protein] C-acyltransferase (decarboxylating) (EC 2.3.1.41), encoded by CCO111_RS04610 and (CCO111_RS08100 or CCO111_RS06365).
- 5-methyl-3-oxo-hexanoyl-ACP + H+ + NADPH <=> 5-methyl-3-hydroxy-hexanoyl-ACP + NADP+ in the cytosol. 5-methyl-3-oxo-hexanoyl-ACPNADP+ oxidoreductase (EC 1.1.1.100), encoded by CCO111_RS02830 or CCO111_RS04590 or CCO111_RS01855 or CCO111_RS05980.
- 5-methyl-3-hydroxy-hexanoyl-ACP => 5-methyl-trans-hex-2-enoyl-ACP + H2O in the cytosol. 5-methyl-3-hydroxy-hexanoyl-ACP hydro-lyase (EC 4.2.1.59), no gene assigned.
- 5-methyl-trans-hex-2-enoyl-ACP + H+ + NADH => 5-methyl-hexanoyl-ACP + NAD+ in the cytosol. 5-methyl-trans-hex-2-enoyl-ACPNAD+ oxidoreductase (A-specific) (EC 1.3.1.9), encoded by CCO111_RS02970.
- 5-methyl-hexanoyl-ACP + H+ + Malonyl-[acyl-carrier protein] => 7-methyl-3-oxo-octanoyl-ACP + acyl carrier protein + CO2 in the cytosol. 5-methyl-hexanoyl-ACPmalonyl-[acyl-carrier-protein] C-acyltransferase (decarboxylating) (EC 2.3.1.41), encoded by CCO111_RS04610 and (CCO111_RS08100 or CCO111_RS06365).
- 7-methyl-3-oxo-octanoyl-ACP + H+ + NADPH <=> 7-methyl-3-hydroxy-octanoyl-ACP + NADP+ in the cytosol. 7-methyl-3-oxo-octanoyl-ACPNADP+ oxidoreductase (EC 1.1.1.100), encoded by CCO111_RS01855 or CCO111_RS05980 or CCO111_RS02830 or CCO111_RS04590.
- 7-methyl-3-hydroxy-octanoyl-ACP => 7-methyl-trans-oct-2-enoyl-ACP + H2O in the cytosol. 7-methyl-3-hydroxy-octanoyl-ACP hydro-lyase (EC 4.2.1.59), no gene assigned.
- 7-methyl-trans-oct-2-enoyl-ACP + H+ + NADH => 7-methyl-octanoyl-ACP + NAD+ in the cytosol. 7-methyl-trans-oct-2-enoyl-ACPNAD+ oxidoreductase (A-specific) (EC 1.3.1.9), encoded by CCO111_RS02970.
- 7-methyl-octanoyl-ACP + H+ + Malonyl-[acyl-carrier protein] => 9-methyl-3-oxo-decanoyl-ACP + acyl carrier protein + CO2 in the cytosol. 7-methyl-octanoyl-ACPmalonyl-[acyl-carrier-protein] C-acyltransferase (decarboxylating) (EC 2.3.1.41), encoded by CCO111_RS04610 and (CCO111_RS06365 or CCO111_RS08100).
- 9-methyl-3-oxo-decanoyl-ACP + H+ + NADPH <=> 9-methyl-3-hydroxy-decanoyl-ACP + NADP+ in the cytosol. 9-methyl-3-oxo-decanoyl-ACPNADP+ oxidoreductase (EC 1.1.1.100), encoded by CCO111_RS01855 or CCO111_RS05980 or CCO111_RS02830 or CCO111_RS04590.
- 9-methyl-3-hydroxy-decanoyl-ACP => 9-methyl-trans-dec-2-enoyl-ACP + H2O in the cytosol. 9-methyl-3-hydroxy-decanoyl-ACP hydro-lyase (EC 4.2.1.59), no gene assigned.
- 9-methyl-trans-dec-2-enoyl-ACP + H+ + NADH => 9-methyl-decanoyl-ACP + NAD+ in the cytosol. 9-methyl-trans-dec-2-enoyl-ACPNAD+ oxidoreductase (A-specific) (EC 1.3.1.9), encoded by CCO111_RS02970.
- 9-methyl-decanoyl-ACP + H+ + Malonyl-[acyl-carrier protein] => 11-methyl-3-oxo-dodecanoyl-ACP + acyl carrier protein + CO2 in the cytosol. 9-methyl-decanoyl-ACPmalonyl-[acyl-carrier-protein] C-acyltransferase (decarboxylating) (EC 2.3.1.41), encoded by (CCO111_RS08100 or CCO111_RS06365) and CCO111_RS04610.
- 11-methyl-3-oxo-dodecanoyl-ACP + H+ + NADPH <=> 11-methyl-3-hydroxy-dodecanoyl-ACP + NADP+ in the cytosol. 11-methyl-3-oxo-dodecanoyl-ACPNADP+ oxidoreductase (EC 1.1.1.100), encoded by CCO111_RS04590 or CCO111_RS02830 or CCO111_RS05980 or CCO111_RS01855.
- 11-methyl-3-hydroxy-dodecanoyl-ACP => 11-methyl-trans-dodec-2-enoyl-ACP + H2O in the cytosol. 11-methyl-3-hydroxy-dodecanoyl-ACP hydro-lyase (EC 4.2.1.59), no gene assigned.
- 11-methyl-trans-dodec-2-enoyl-ACP + H+ + NADH => 11-methyl-dodecanoyl-ACP + NAD+ in the cytosol. 11-methyl-trans-dodec-2-enoyl-ACPNAD+ oxidoreductase (A-specific) (EC 1.3.1.9), encoded by CCO111_RS02970.
- 2-methylbutanoyl-ACP,2-methylbutyryl-ACP + H+ + Malonyl-[acyl-carrier protein] => 4-methyl-3-oxo-hexanoyl-ACP + acyl carrier protein + CO2 in the cytosol. 4-methyl-3-oxo-hexanoyl-ACPmalonyl-[acyl-carrier-protein] C-acyltransferase (decarboxylating) (EC 2.3.1.41), encoded by CCO111_RS04610 and (CCO111_RS08100 or CCO111_RS06365).
- 4-methyl-3-oxo-hexanoyl-ACP + H+ + NADPH <=> 4-methyl-3-hydroxy-hexanoyl-ACP + NADP+ in the cytosol. 4-methyl-3-oxo-hexanoyl-ACPNADP+ oxidoreductase (EC 1.1.1.100), encoded by CCO111_RS05980 or CCO111_RS01855 or CCO111_RS04590 or CCO111_RS02830.
- 4-methyl-3-hydroxy-hexanoyl-ACP => 4-methyl-trans-hex-2-enoyl-ACP + H2O in the cytosol. 4-methyl-3-hydroxy-hexanoyl-ACP hydro-lyase (EC 4.2.1.59), no gene assigned.
- 4-methyl-trans-hex-2-enoyl-ACP + H+ + NADH => 4-methyl-hexanoyl-ACP + NAD+ in the cytosol. 4-methyl-trans-hex-2-enoyl-ACPNAD+ oxidoreductase (A-specific) (EC 1.3.1.9), encoded by CCO111_RS02970.
- 4-methyl-hexanoyl-ACP + H+ + Malonyl-[acyl-carrier protein] => 6-methyl-3-oxo-octanoyl-ACP + acyl carrier protein + CO2 in the cytosol. 4-methyl-hexanoyl-ACPmalonyl-[acyl-carrier-protein] C-acyltransferase (decarboxylating) (EC 2.3.1.41), encoded by (CCO111_RS06365 or CCO111_RS08100) and CCO111_RS04610.
- 6-methyl-3-oxo-octanoyl-ACP + H+ + NADPH <=> 6-methyl-3-hydroxy-octanoyl-ACP + NADP+ in the cytosol. 6-methyl-3-oxo-octanoyl-ACPNADP+ oxidoreductase (EC 1.1.1.100), encoded by CCO111_RS05980 or CCO111_RS01855 or CCO111_RS04590 or CCO111_RS02830.
- 6-methyl-3-hydroxy-octanoyl-ACP => 6-methyl-trans-oct-2-enoyl-ACP + H2O in the cytosol. 6-methyl-3-hydroxy-octanoyl-ACP hydro-lyase (EC 4.2.1.59), no gene assigned.
- 6-methyl-trans-oct-2-enoyl-ACP + H+ + NADH => 6-methyl-octanoyl-ACP + NAD+ in the cytosol. 6-methyl-trans-oct-2-enoyl-ACPNAD+ oxidoreductase (A-specific) (EC 1.3.1.9), encoded by CCO111_RS02970.
- 6-methyl-octanoyl-ACP + H+ + Malonyl-[acyl-carrier protein] => 8-methyl-3-oxo-decanoyl-ACP + acyl carrier protein + CO2 in the cytosol. 6-methyl-octanoyl-ACPmalonyl-[acyl-carrier-protein] C-acyltransferase (decarboxylating) (EC 2.3.1.41), encoded by (CCO111_RS08100 or CCO111_RS06365) and CCO111_RS04610.
- 8-methyl-3-oxo-decanoyl-ACP + H+ + NADPH <=> 8-methyl-3-hydroxy-decanoyl-ACP + NADP+ in the cytosol. 8-methyl-3-oxo-decanoyl-ACPNADP+ oxidoreductase (EC 1.1.1.100), encoded by CCO111_RS04590 or CCO111_RS02830 or CCO111_RS05980 or CCO111_RS01855.
- 8-methyl-3-hydroxy-decanoyl-ACP => 8-methyl-trans-dec-2-enoyl-ACP + H2O in the cytosol. 8-methyl-3-hydroxy-decanoyl-ACP hydro-lyase (EC 4.2.1.59), no gene assigned.
- 8-methyl-trans-dec-2-enoyl-ACP + H+ + NADH => 8-methyl-decanoyl-ACP + NAD+ in the cytosol. 8-methyl-trans-dec-2-enoyl-ACPNAD+ oxidoreductase (A-specific) (EC 1.3.1.9), encoded by CCO111_RS02970.
- 8-methyl-decanoyl-ACP + H+ + Malonyl-[acyl-carrier protein] => 10-methyl-3-oxo-dodecanoyl-ACP + acyl carrier protein + CO2 in the cytosol. 8-methyl-decanoyl-ACPmalonyl-[acyl-carrier-protein] C-acyltransferase (decarboxylating) (EC 2.3.1.41), encoded by (CCO111_RS08100 or CCO111_RS06365) and CCO111_RS04610.
- 10-methyl-3-oxo-dodecanoyl-ACP + H+ + NADPH <=> 10-methyl-3-hydroxy-dodecanoyl-ACP + NADP+ in the cytosol. 10-methyl-3-oxo-dodecanoyl-ACPNADP+ oxidoreductase (EC 1.1.1.100), encoded by CCO111_RS04590 or CCO111_RS02830 or CCO111_RS05980 or CCO111_RS01855.
- 10-methyl-3-hydroxy-dodecanoyl-ACP => 10-methyl-trans-dodec-2-enoyl-ACP + H2O in the cytosol. 10-methyl-3-hydroxy-dodecanoyl-ACP hydro-lyase (EC 4.2.1.59), no gene assigned.
- 10-methyl-trans-dodec-2-enoyl-ACP + H+ + NADH => 10-methyl-dodecanoyl-ACP + NAD+ in the cytosol. 10-methyl-trans-dodec-2-enoyl-ACPNAD+ oxidoreductase (A-specific) (EC 1.3.1.9), encoded by CCO111_RS02970.
- 4-methyl-pentanoyl-ACP + H+ + Malonyl-[acyl-carrier protein] => 6-methyl-3-oxo-heptanoyl-ACP + acyl carrier protein + CO2 in the cytosol. 4-methyl-pentanoyl-ACPmalonyl-[acyl-carrier-protein] C-acyltransferase (decarboxylating) (EC 2.3.1.41), encoded by (CCO111_RS08100 or CCO111_RS06365) and CCO111_RS04610.
- 6-methyl-3-oxo-heptanoyl-ACP + H+ + NADPH <=> 6-methyl-3-hydroxy-heptanoyl-ACP + NADP+ in the cytosol. 6-methyl-3-oxo-heptanoyl-ACPNADP+ oxidoreductase (EC 1.1.1.100), encoded by CCO111_RS05980 or CCO111_RS01855 or CCO111_RS04590 or CCO111_RS02830.
- Butyryl-ACP (n-C4:0ACP) + H+ + Malonyl-[acyl-carrier protein] => 3-Oxohexanoyl-[acyl-carrier protein] + acyl carrier protein + CO2 in the cytosol. 3-oxoacyl-[acyl-carrier-protein] synthase (n-C6:0) (EC 2.3.1.41), encoded by CCO111_RS04610 and (CCO111_RS06365 or CCO111_RS08100).
- 3-Oxohexanoyl-[acyl-carrier protein] + H+ + NADPH <=> (R)-3-Hydroxyhexanoyl-[acyl-carrier protein] + NADP+ in the cytosol. 3-oxoacyl-[acyl-carrier-protein] reductase (n-C6:0) (EC 1.1.1.100), encoded by (CCO111_RS01855 or CCO111_RS05980 or CCO111_RS02830 or CCO111_RS04590) or WP_002782188.1.
- (R)-3-Hydroxyhexanoyl-[acyl-carrier protein] => H2O + trans-Hex-2-enoyl-[acyl-carrier protein] in the cytosol. 3-hydroxyacyl-[acyl-carrier-protein] dehydratase (n-C6:0) (EC 4.2.1.59), no gene assigned.
- H+ + NADH + trans-Hex-2-enoyl-[acyl-carrier protein] => Hexanoyl-ACP (n-C6:0ACP) + NAD+ in the cytosol. enoyl-[acyl-carrier-protein] reductase (NADH) (n-C6:0) (EC 1.3.1.9), encoded by CCO111_RS02970.
- H+ + Hexanoyl-ACP (n-C6:0ACP) + Malonyl-[acyl-carrier protein] => 3-Oxooctanoyl-[acyl-carrier protein] + acyl carrier protein + CO2 in the cytosol. 3-oxoacyl-[acyl-carrier-protein] synthase (n-C8:0) (EC 2.3.1.41), encoded by (CCO111_RS06365 or CCO111_RS08100) and CCO111_RS04610.
- 3-Oxooctanoyl-[acyl-carrier protein] + H+ + NADPH <=> (R)-3-Hydroxyoctanoyl-[acyl-carrier protein] + NADP+ in the cytosol. 3-oxoacyl-[acyl-carrier-protein] reductase (n-C8:0) (EC 1.1.1.100), encoded by (CCO111_RS01855 or CCO111_RS05980 or CCO111_RS02830 or CCO111_RS04590) or WP_002782188.1.
- (R)-3-Hydroxyoctanoyl-[acyl-carrier protein] => H2O + trans-Oct-2-enoyl-[acyl-carrier protein] in the cytosol. 3-hydroxyacyl-[acyl-carrier-protein] dehydratase (n-C8:0) (EC 4.2.1.59), no gene assigned.
- H+ + NADH + trans-Oct-2-enoyl-[acyl-carrier protein] => NAD+ + Octanoyl-ACP (n-C8:0ACP) in the cytosol. enoyl-[acyl-carrier-protein] reductase (NADH) (n-C8:0) (EC 1.3.1.9), encoded by CCO111_RS02970.
- 6-methyl-heptanoyl-ACP + H+ + Malonyl-[acyl-carrier protein] => 8-methyl-3-oxo-nonanoyl-ACP + acyl carrier protein + CO2 in the cytosol. 6-methyl-heptanoyl-ACPmalonyl-[acyl-carrier-protein] C-acyltransferase (decarboxylating) (EC 2.3.1.41), encoded by (CCO111_RS06365 or CCO111_RS08100) and CCO111_RS04610.
- 8-methyl-3-oxo-nonanoyl-ACP + H+ + NADPH <=> 8-methyl-3-hydroxy-nonanoyl-ACP + NADP+ in the cytosol. 8-methyl-3-oxo-nonanoyl-ACPNADP+ oxidoreductase (EC 1.1.1.100), encoded by CCO111_RS05980 or CCO111_RS01855 or CCO111_RS04590 or CCO111_RS02830.
- 8-methyl-nonanoyl-ACP + H+ + Malonyl-[acyl-carrier protein] => 10-methyl-3-oxo-undecanoyl-ACP + acyl carrier protein + CO2 in the cytosol. 8-methyl-nonanoyl-ACPmalonyl-[acyl-carrier-protein] C-acyltransferase (decarboxylating) (EC 2.3.1.41), encoded by CCO111_RS04610 and (CCO111_RS06365 or CCO111_RS08100).
- 10-methyl-3-oxo-undecanoyl-ACP + H+ + NADPH <=> 10-methyl-3-hydroxy-undecanoyl-ACP + NADP+ in the cytosol. 10-methyl-3-oxo-undecanoyl-ACPNADP+ oxidoreductase (EC 1.1.1.100), encoded by CCO111_RS02830 or CCO111_RS04590 or CCO111_RS01855 or CCO111_RS05980.
- Acetyl-ACP + H+ + Malonyl-[acyl-carrier protein] => acyl carrier protein + Acetoacetyl-ACP + CO2 in the cytosol. beta-ketoacyl-ACP synthase (EC 2.3.1.41), encoded by CCO111_RS04610 and (CCO111_RS06365 or CCO111_RS08100).
- Acetoacetyl-ACP + H+ + NADPH <=> (3R)-3-Hydroxyacyl-[acyl-carrier protein] + NADP+ in the cytosol. 3-oxoacyl-[acyl-carrier-protein] reductase (n-C4:0) (EC 1.1.1.100), encoded by (CCO111_RS04590 or CCO111_RS02830 or CCO111_RS05980 or CCO111_RS01855) or WP_002782188.1.
- (3R)-3-Hydroxyacyl-[acyl-carrier protein] => But-2-enoyl-[acyl-carrier protein] + H2O in the cytosol. 3-hydroxyacyl-[acyl-carrier-protein] dehydratase (n-C4:0) (EC 4.2.1.59), no gene assigned.
- But-2-enoyl-[acyl-carrier protein] + H+ + NADH => Butyryl-ACP (n-C4:0ACP) + NAD+ in the cytosol. enoyl-[acyl-carrier-protein] reductase (NADH) (n-C4:0) (EC 1.3.1.9), encoded by CCO111_RS02970.
- 12-methyl-trans-tridec-2-enoyl-ACP + H+ + NADH => 12-methyl-tridecanoyl-ACP + NAD+ in the cytosol. 12-methyl-trans-tridec-2-enoyl-ACPNAD+ oxidoreductase (A-specific) (EC 1.3.1.9), encoded by CCO111_RS02970.
- 14-methyl-trans-pentadec-2-enoyl-ACP + H+ + NADH => 14-methyl-pentadecanoyl-ACP + NAD+ in the cytosol. 14-methyl-trans-pentadec-2-enoyl-ACPNAD+ oxidoreductase (A-specific) (EC 1.3.1.9), encoded by CCO111_RS02970.
- 4-methyl-trans-pent-2-enoyl-ACP + H+ + NADH => 4-methyl-pentanoyl-ACP + NAD+ in the cytosol. 4-methyl-trans-pent-2-enoyl-ACPNAD+ oxidoreductase (A-specific) (EC 1.3.1.9), encoded by CCO111_RS02970.
- 6-methyl-trans-hept-2-enoyl-ACP + H+ + NADH => 6-methyl-heptanoyl-ACP + NAD+ in the cytosol. 6-methyl-trans-hept-2-enoyl-ACPNAD+ oxidoreductase (A-specific) (EC 1.3.1.9), encoded by CCO111_RS02970.
- 8-methyl-trans-non-2-enoyl-ACP + H+ + NADH => 8-methyl-nonanoyl-ACP + NAD+ in the cytosol. 8-methyl-trans-non-2-enoyl-ACPNAD+ oxidoreductase (A-specific) (EC 1.3.1.9), encoded by CCO111_RS02970.
- ATP + CoA + tetradecanoate (n-C14:0) => AMP + Diphosphate + Tetradecanoyl-CoA (n-C14:0CoA) in the cytosol. Fatty-Acid- Coenzyme A Ligase (Tetradecanoate) (EC 6.2.1.3), encoded by CCO111_RS01860.
- ATP + CoA + Hexadecanoate (n-C16:0) => AMP + Palmitoyl-CoA (n-C16:0CoA) + Diphosphate in the cytosol. C160 Fatty Acid Activation (EC 6.2.1.3), encoded by CCO111_RS01860.
- ATP + CoA + Hexadecenoate (n-C16:1) <=> AMP + Hexadecenoyl-CoA (n-C16:1CoA) + Diphosphate in the cytosol. Fatty-Acid- Coenzyme A Ligase (Hexadecenoate), encoded by CCO111_RS01860.
- ATP + CoA + octadecanoate (n-C18:0) => AMP + Diphosphate + Stearoyl-CoA (n-C18:0CoA) in the cytosol. C180 Fatty Acid Activation (EC 6.2.1.3), encoded by CCO111_RS01860.
- ATP + CoA + octadecenoate (n-C18:1) => AMP + Octadecenoyl-CoA (n-C18:1CoA) + Diphosphate in the cytosol. C181 Fatty Acid Activation (EC 6.2.1.3), encoded by CCO111_RS01860.
- ATP + CoA + Fatty acid (Anteiso-C15:0) <=> fa4coa,Anteiso-C15:0 CoA Anteisopentadecanoyl-CoA + AMP + Diphosphate in the cytosol. fatty-acid--CoA ligase (ANTEISO15) (EC 6.2.1.3), encoded by CCO111_RS01860.
- ATP + CoA + Fatty acid (Anteiso-C17:0) <=> fa12coa,Anteiso-C17:0 CoA Anteisoheptadecanoyl-CoA + AMP + Diphosphate in the cytosol. fatty-acid--CoA ligase (ANTEISO17) (EC 6.2.1.3), encoded by CCO111_RS01860.
- ATP + CoA + Fatty acid (Iso-C14:0) <=> AMP + fa1coa,Iso-C14:0 CoA Isotetradecanoyl-CoA + Diphosphate in the cytosol. fatty-acid--CoA ligase (ISO14) (EC 6.2.1.3), encoded by CCO111_RS01860.
- ATP + CoA + Fatty acid (Iso-C15:0) <=> AMP + fa3coa,Iso-C15:0 CoA Isopentadecanoyl-CoA + Diphosphate in the cytosol. fatty-acid--CoA ligase (ISO15) (EC 6.2.1.3), encoded by CCO111_RS01860.
- ATP + CoA + Fatty acid (iso-C16:0) <=> AMP + fa6coa,Iso-C16:0 CoA Isohexadecanoyl-CoA + Diphosphate in the cytosol. fatty-acid--CoA ligase (ISO16) (EC 6.2.1.3), encoded by CCO111_RS01860.
- ATP + CoA + Fatty acid (Iso-C17:0) <=> AMP + fa11coa, Iso-C17:0 CoA Isoheptadecanoyl-CoA + Diphosphate in the cytosol. fatty-acid--CoA ligase (ISO17) (EC 6.2.1.3), encoded by CCO111_RS01860.
- Acetoacetyl-CoA + H+ + NADH <=> (S)-3-hydroxybutanoyl-CoA(4-) + NAD+ in the cytosol. 3-hydroxyacyl-CoA dehydrogenase (acetoacetyl-CoA) (EC 1.1.1.35), encoded by (WP_002792712.1 and unknown gene) or WP_002792712.1.
- 3-Oxohexanoyl-CoA + H+ + NADH <=> (S)-3-Hydroxyhexanoyl-CoA + NAD+ in the cytosol. 3-hydroxyacyl-CoA dehydrogenase (3-oxohexanoyl-CoA) (EC 1.1.1.35), encoded by (unknown gene and WP_002792712.1) or WP_002792712.1.
- 3-Oxooctanoyl-CoA + H+ + NADH <=> (S)-3-Hydroxyoctanoyl-CoA + NAD+ in the cytosol. 3-hydroxyacyl-CoA dehydrogenase (3-oxooctanoyl-CoA) (EC 1.1.1.35), encoded by (unknown gene and WP_002792712.1) or WP_002792712.1.
- 3-Oxodecanoyl-CoA + H+ + NADH <=> (S)-3-Hydroxydecanoyl-CoA + NAD+ in the cytosol. 3-hydroxyacyl-CoA dehydrogenase (3-oxodecanoyl-CoA) (EC 1.1.1.35), encoded by (WP_002792712.1 and unknown gene) or WP_002792712.1.
- 3-Oxododecanoyl-CoA + H+ + NADH <=> (S)-3-Hydroxydodecanoyl-CoA + NAD+ in the cytosol. 3-hydroxyacyl-CoA dehydrogenase (3-oxododecanoyl-CoA) (EC 1.1.1.35), encoded by (unknown gene and WP_002792712.1) or WP_002792712.1.
- 3-Oxotetradecanoyl-CoA + H+ + NADH <=> (S)-3-Hydroxytetradecanoyl-CoA + NAD+ in the cytosol. 3-hydroxyacyl-CoA dehydrogenase (3-oxotetradecanoyl-CoA) (EC 1.1.1.35), encoded by (unknown gene and WP_002792712.1) or WP_002792712.1.
- 3-oxopalmitoyl-CoA(4-) + H+ + NADH <=> (S)-3-Hydroxyhexadecanoyl-CoA + NAD+ in the cytosol. 3-hydroxyacyl-CoA dehydrogenase (3-oxohexadecanoyl-CoA) (EC 1.1.1.35), encoded by (unknown gene and WP_002792712.1) or WP_002792712.1.
- (2S,3S)-3-hydroxy-2-methylbutanoyl-CoA(4-) + NAD+ <=> 2-methylacetoacetyl-CoA(4-) + H+ + NADH in the cytosol. 3-hydroxyacyl-CoA dehydrogenase (2-Methylacetoacetyl-CoA) (EC 1.1.1.35), encoded by (WP_002792712.1 and unknown gene) or WP_002792712.1.
- (3S)-3-Hydroxyadipyl-CoA + NAD+ => H+ + NADH + 3-Oxoadipyl-CoA in the cytosol. 3-hydroxyadipyl-CoA dehydrogenase (NADH) (EC 1.1.1.35), encoded by (unknown gene and WP_002792712.1) or WP_002792712.1.
- 3-Oxostearoyl-ACP + H+ + NADPH => 3-Hydroxystearoyl-ACP + NADP+ in the cytosol. Fatty Acid Synthase Polyunsaturated Fatty Acid Biosynthesis (EC 2.3.1.85), encoded by WP_002782188.1.